A KEGG organism pathway
Organism: Natranaerobius thermophilus (Prokaryotes > Bacteria > Clostridia > Natranaerobius) (part 5 of 5)
The steps and any description are KEGG's general ones. This genome's genes are matched to them by orthology.

Further reactions
NAD+ <=> Nicotinamide. NAD+ + Protein N6-acetyl-L-lysine + H2O <=> Nicotinamide + Protein lysine + O-Acetyl-ADP-ribose + H+ (R10634, EC 2.3.1.286). Catalysed by NAD-dependent protein deacetylase/lipoamidase: Nther_0151.
dGDP <=> dGTP. dGTP + Pyruvate <=> dGDP + Phosphoenolpyruvate (R01858, EC 2.7.1.40). Catalysed by pyruvate kinase: Nther_0550.
dGDP <=> dGMP. ATP + dGMP <=> ADP + dGDP (R02090, EC 2.7.4.8). Catalysed by guanylate kinase: Nther_1329.
dCDP <=> dCMP. ATP + dCMP <=> ADP + dCDP (R01665, EC 2.7.4.25). Catalysed by CMP/dCMP kinase: Nther_1640.
4-Methyl-2-oxopentanoate <=> L-Leucine. L-Leucine + H2O + NAD+ <=> 4-Methyl-2-oxopentanoate + Ammonia + NADH + H+ (R01088, EC 1.4.1.9). Catalysed by leucine dehydrogenase: Nther_1681.
L-Alanine <=> Pyruvate. L-Alanine + NAD+ + H2O <=> Pyruvate + Ammonia + NADH + H+ (R00396, EC 1.4.1.1). Catalysed by alanine dehydrogenase: Nther_1670.
L-Alanine <=> D-Alanine (R00401, EC 5.1.1.1). Catalysed by alanine racemase: Nther_0307.
Formate <=> CO2. Formate + NAD+ <=> H+ + CO2 + NADH (R00519, EC 1.17.1.9). Catalysed by formate dehydrogenase major subunit: Nther_2590, Nther_2591; formate dehydrogenase iron-sulfur subunit: Nther_2592.
4-Guanidinobutanamide <=> 4-Guanidinobutanoate. 4-Guanidinobutanamide + H2O <=> 4-Guanidinobutanoate + Ammonia (R03180, EC 3.5.1.4). Catalysed by amidase: Nther_0636, Nther_1946.
5-Guanidino-2-oxopentanoate <=> 4-Guanidinobutanal. 5-Guanidino-2-oxopentanoate <=> 4-Guanidinobutanal + CO2 (R03178, EC 4.1.1.75). Catalysed by 5-guanidino-2-oxopentanoate decarboxylase: Nther_1932.
D-Arginine <=> 5-Guanidino-2-oxopentanoate. D-Arginine + 2-Oxo acid <=> 5-Guanidino-2-oxopentanoate + D-Amino acid (R02924, EC 2.6.1.21). Catalysed by D-alanine transaminase: Nther_0630.
Indole <=> L-Tryptophan. L-Tryptophan + H2O <=> Indole + Pyruvate + Ammonia (R00673, EC 4.1.99.1). Catalysed by tryptophanase: Nther_2022.
Indole <=> L-Tryptophan. L-Serine + Indole <=> L-Tryptophan + H2O (R00674, EC 4.2.1.20). Catalysed by tryptophan synthase beta chain: Nther_0720.
Pyridoxamine phosphate <=> Pyridoxamine. ATP + Pyridoxamine <=> ADP + Pyridoxamine phosphate (R02493, EC 2.7.1.35). Catalysed by pyridoxine kinase: Nther_1948.
O-Phospho-L-serine <=> L-Cysteine. O-Phospho-L-serine + Hydrogen sulfide <=> L-Cysteine + Orthophosphate (R07274, EC 2.5.1.47). Catalysed by cysteine synthase: Nther_1091, Nther_1720, Nther_2304.
Thiamine <=> 5-(2-Hydroxyethyl)-4-methylthiazole + 4-Amino-5-hydroxymethyl-2-methylpyrimidine. Thiamine + H2O <=> 4-Amino-5-hydroxymethyl-2-methylpyrimidine + 5-(2-Hydroxyethyl)-4-methylthiazole + H+ (R02133, EC 3.5.99.2). Catalysed by thiaminase (transcriptional activator TenA): Nther_2482.
4-Amino-5-aminomethyl-2-methylpyrimidine <=> 4-Amino-5-hydroxymethyl-2-methylpyrimidine. 4-Amino-5-aminomethyl-2-methylpyrimidine + H2O <=> 4-Amino-5-hydroxymethyl-2-methylpyrimidine + Ammonia (R09993, EC 3.5.99.2). Catalysed by thiaminase (transcriptional activator TenA): Nther_2482.
Thymine <=> Thymidine. Thymidine + Orthophosphate <=> Thymine + 2-Deoxy-D-ribose 1-phosphate (R01570, EC 2.4.2.2). Catalysed by pyrimidine-nucleoside phosphorylase: Nther_1665.
Thymidine <=> dTMP. ATP + Thymidine <=> ADP + dTMP (R01567, EC 2.7.1.21). Catalysed by thymidine kinase: Nther_1760.
dTTP <=> dTMP. dTTP + H2O <=> dTMP + Diphosphate (R11323, EC 3.6.1.-). Catalysed by nucleoside triphosphate pyrophosphatase: Nther_0513.
Thymidine <=> dTMP. dTMP + H2O <=> Thymidine + Orthophosphate (R01569, EC 3.1.3.5). Catalysed by 5'/3'-nucleotidase: Nther_1598.
Biotin <=> Biotinyl-5'-AMP. ATP + Biotin <=> Diphosphate + Biotinyl-5'-AMP (R01074, EC 6.3.4.15). Catalysed by BirA family transcriptional regulator, biotin operon repressor / biotin---[acetyl-CoA-carboxylase] ligase: Nther_0085.
Biotinyl-5'-AMP <=> Holo-[carboxylase]. Biotinyl-5'-AMP + Apo-[carboxylase] <=> AMP + Holo-[carboxylase] (R05145, EC 6.3.4.15). Catalysed by BirA family transcriptional regulator, biotin operon repressor / biotin---[acetyl-CoA-carboxylase] ligase: Nther_0085.
HCO3- <=> CO2. HCO3- + H+ <=> CO2 + H2O (R10092, EC 4.2.1.1). Catalysed by carbonic anhydrase: Nther_0108.
S-Adenosyl-L-homocysteine <=> S-Inosyl-L-homocysteine. S-Adenosyl-L-homocysteine + H2O <=> S-Inosyl-L-homocysteine + Ammonia (R00193, EC 3.5.4.28). Catalysed by 5-methylthioadenosine/S-adenosylhomocysteine deaminase: Nther_1148, Nther_1599.
Trimethylamine <=> Betaine. Acetyl phosphate + Trimethylamine + Thioredoxin disulfide + H2O <=> Betaine + Orthophosphate + Thioredoxin (R07228, EC 1.21.4.4). Catalysed by glycine/sarcosine/betaine reductase complex component A: Nther_0473; glycine/sarcosine/betaine reductase complex component C subunit alpha: Nther_0476; glycine/sarcosine/betaine reductase complex component C subunit beta: Nther_0475.
Molybdoenzyme molybdenum cofactor <=> Guanylyl molybdenum cofactor. Molybdoenzyme molybdenum cofactor + GTP <=> Guanylyl molybdenum cofactor + Diphosphate (R11581, EC 2.7.7.77). Catalysed by molybdenum cofactor guanylyltransferase: Nther_1264.
Sarcosine <=> Betaine. 2 S-Adenosyl-L-methionine + Sarcosine <=> 2 S-Adenosyl-L-homocysteine + Betaine (R10061, EC 2.1.1.157). Catalysed by sarcosine/dimethylglycine N-methyltransferase: Nther_0676.
5-Oxoproline <=> L-Glutamate. ATP + 5-Oxoproline + 2 H2O <=> ADP + Orthophosphate + L-Glutamate (R00251, EC 3.5.2.9). Catalysed by 5-oxoprolinase (ATP-hydrolysing) subunit A: Nther_1143.
Propanoate <=> Propanoyl-CoA. Acetyl-CoA + Propanoate <=> Acetate + Propanoyl-CoA (R00928, EC 2.8.3.1). Catalysed by propionate CoA-transferase: Nther_2599.
Propanoate <=> Propanoyl phosphate. ATP + Propanoate <=> ADP + Propanoyl phosphate (R01353, EC 2.7.2.1). Catalysed by acetate kinase: Nther_2303.
D-Tagatose 6-phosphate <=> D-Tagatose 1,6-bisphosphate. D-Tagatose 6-phosphate + ATP <=> D-Tagatose 1,6-bisphosphate + ADP (R03236, EC 2.7.1.11). Catalysed by 6-phosphofructokinase 1: Nther_2004.
D-Tagatose 6-phosphate <=> D-Tagatose 1,6-bisphosphate. CTP + D-Tagatose 6-phosphate <=> CDP + D-Tagatose 1,6-bisphosphate (R03237, EC 2.7.1.11). Catalysed by 6-phosphofructokinase 1: Nther_2004.
D-Tagatose 6-phosphate <=> D-Tagatose 1,6-bisphosphate. UTP + D-Tagatose 6-phosphate <=> UDP + D-Tagatose 1,6-bisphosphate (R03238, EC 2.7.1.11). Catalysed by 6-phosphofructokinase 1: Nther_2004.
D-Tagatose 6-phosphate <=> D-Tagatose 1,6-bisphosphate. ITP + D-Tagatose 6-phosphate <=> IDP + D-Tagatose 1,6-bisphosphate (R03239, EC 2.7.1.11). Catalysed by 6-phosphofructokinase 1: Nther_2004.
Glycerone <=> Glycerol. Glycerol + NAD+ <=> Glycerone + NADH + H+ (R01034, EC 1.1.1.6). Catalysed by glycerol dehydrogenase: Nther_2706.
Putrescine <=> 4-Aminobutyraldehyde. Putrescine + 2-Oxoglutarate <=> 4-Aminobutyraldehyde + L-Glutamate (R01155, EC 2.6.1.82). Catalysed by putrescine aminotransferase: Nther_0106.
Creatinine <=> Creatine. Creatinine + H2O <=> Creatine (R01884, EC 3.5.2.10). Catalysed by creatinine amidohydrolase: Nther_2569.
L-Glutamate 5-semialdehyde <=> L-Glutamate. L-Glutamate 5-semialdehyde + NAD+ + H2O <=> L-Glutamate + NADH + H+ (R00245, EC 1.2.1.88). Catalysed by 1-pyrroline-5-carboxylate dehydrogenase: Nther_1750.
3'-Phosphoadenylyl sulfate <=> Adenylyl sulfate. 3'-Phosphoadenylyl sulfate + H2O <=> Adenylyl sulfate + Orthophosphate (R00508, EC 3.1.3.7). Catalysed by bifunctional oligoribonuclease and PAP phosphatase NrnA: Nther_1446.
sn-Glycerol 3-phosphate <=> Glycerone phosphate. sn-Glycerol 3-phosphate + NAD+ <=> Glycerone phosphate + NADH + H+ (R00842, EC 1.1.1.94). Catalysed by glycerol-3-phosphate dehydrogenase (NAD(P)+): Nther_1628.
sn-Glycerol 3-phosphate <=> Glycerone phosphate. sn-Glycerol 3-phosphate + NADP+ <=> Glycerone phosphate + NADPH + H+ (R00844, EC 1.1.1.94). Catalysed by glycerol-3-phosphate dehydrogenase (NAD(P)+): Nther_1628.
sn-Glycerol 3-phosphate <=> Glycerol. ATP + Glycerol <=> ADP + sn-Glycerol 3-phosphate (R00847, EC 2.7.1.30). Catalysed by glycerol kinase: Nther_2675.
sn-Glycerol 3-phosphate <=> 1-Acyl-sn-glycerol 3-phosphate. Acyl phosphate + sn-Glycerol 3-phosphate <=> 1-Acyl-sn-glycerol 3-phosphate + Orthophosphate (R12241, EC 2.3.1.275). Catalysed by acyl phosphate:glycerol-3-phosphate acyltransferase: Nther_0684, Nther_1629.
1,2-Diacyl-sn-glycerol <=> Phosphatidate. ATP + 1,2-Diacyl-sn-glycerol <=> ADP + Phosphatidate (R02240, EC 2.7.1.107). Catalysed by diacylglycerol kinase (ATP): Nther_1201.
N-Acetyl-D-glucosamine 6-phosphate <=> D-Glucosamine 6-phosphate. N-Acetyl-D-glucosamine 6-phosphate + H2O <=> D-Glucosamine 6-phosphate + Acetate (R02059, EC 3.5.1.25). Catalysed by N-acetylglucosamine-6-phosphate deacetylase: Nther_2769.
CDP-diacylglycerol <=> Phosphatidylglycerophosphate. CDP-diacylglycerol + sn-Glycerol 3-phosphate <=> CMP + Phosphatidylglycerophosphate (R01801, EC 2.7.8.5). Catalysed by CDP-diacylglycerol---glycerol-3-phosphate 3-phosphatidyltransferase: Nther_1468.
Phosphatidylglycerophosphate <=> Phosphatidylglycerol. Phosphatidylglycerophosphate + H2O <=> Phosphatidylglycerol + Orthophosphate (R02029, EC 3.1.3.27). Catalysed by phosphatidylglycerophosphatase: Nther_1736.
Cardiolipin <=> Phosphatidylglycerol. 2 Phosphatidylglycerol <=> Cardiolipin + Glycerol (R07390, EC 2.7.8.-). Catalysed by cardiolipin synthase A/B: Nther_0638, Nther_0911.
D-Glucose 6-phosphate <=> D-Glucose. ATP + D-Glucose <=> ADP + D-Glucose 6-phosphate (R00299, EC 2.7.1.2). Catalysed by glucokinase: Nther_2005.
D-Glucose 6-phosphate <=> D-Fructose 6-phosphate (R00771, EC 5.3.1.9). Catalysed by glucose-6-phosphate isomerase: Nther_2003.
D-Ornithine <=> 5-Amino-2-oxopentanoic acid. D-Ornithine + 2-Oxo acid <=> 5-Amino-2-oxopentanoic acid + D-Amino acid (R02459, EC 2.6.1.21). Catalysed by D-alanine transaminase: Nther_0630.
D-Ornithine <=> (2R,4S)-2,4-Diaminopentanoate (R02461, EC 5.4.3.5). Catalysed by D-ornithine 4,5-aminomutase subunit beta: Nther_1170; D-ornithine 4,5-aminomutase subunit alpha: Nther_1169.
(2R,4S)-2,4-Diaminopentanoate <=> 2-Amino-4-oxopentanoic acid. (2R,4S)-2,4-Diaminopentanoate + H2O + NAD+ <=> 2-Amino-4-oxopentanoic acid + Ammonia + NADH + H+ (R04200, EC 1.4.1.12, 1.4.1.26). Catalysed by 2,4-diaminopentanoate dehydrogenase: Nther_1166.
(2R,4S)-2,4-Diaminopentanoate <=> 2-Amino-4-oxopentanoic acid. (2R,4S)-2,4-Diaminopentanoate + NADP+ + H2O <=> 2-Amino-4-oxopentanoic acid + NADPH + Ammonia + H+ (R04201, EC 1.4.1.12). Catalysed by 2,4-diaminopentanoate dehydrogenase: Nther_1166.
Glutathione <=> Cys-Gly. Glutathione + H2O <=> Cys-Gly + L-Glutamate (R00494, EC 3.4.19.13). Catalysed by gamma-glutamyltranspeptidase / glutathione hydrolase: Nther_2809.
Glutathione <=> (5-L-Glutamyl)-L-amino acid. Glutathione + L-Amino acid <=> Cys-Gly + (5-L-Glutamyl)-L-amino acid (R01262, EC 2.3.2.2). Catalysed by gamma-glutamyltranspeptidase / glutathione hydrolase: Nther_2809.
R-S-Glutathione <=> R-S-Cysteinylglycine. R-S-Glutathione + H2O <=> R-S-Cysteinylglycine + L-Glutamate (R03916, EC 2.3.2.2). Catalysed by gamma-glutamyltranspeptidase / glutathione hydrolase: Nther_2809.
L-Fuculose 1-phosphate <=> Glycerone phosphate. L-Fuculose 1-phosphate <=> Glycerone phosphate + (S)-Lactaldehyde (R02262, EC 4.1.2.17). Catalysed by L-fuculose-phosphate aldolase: Nther_2109.
Nitroalkane <=> Nitrite. Ethylnitronate + Oxygen + Reduced FMN <=> Acetaldehyde + Nitrite + FMN + H2O (R00025, EC 1.13.12.16). Catalysed by nitronate monooxygenase: Nther_1158.
L-Asparagine <=> L-Aspartate. L-Asparagine + H2O <=> L-Aspartate + Ammonia (R00485, EC 3.5.1.1). Catalysed by L-asparaginase: Nther_2650.
Nitrile <=> Ammonia. Nitrile + 2 H2O <=> Carboxylate + Ammonia (R00540, EC 3.5.5.1). Catalysed by nitrilase: Nther_1072.
L-Asparagine <=> L-Aspartate. ATP + L-Aspartate + L-Glutamine + H2O <=> AMP + Diphosphate + L-Asparagine + L-Glutamate (R00578, EC 6.3.5.4). Catalysed by asparagine synthase (glutamine-hydrolysing): Nther_0444, Nther_0960, Nther_0961, Nther_1379, Nther_1868, Nther_2533.
ITP <=> IMP. ITP + H2O <=> IMP + Diphosphate (R00720, EC 3.6.1.66). Catalysed by XTP/dITP diphosphohydrolase: Nther_1950.
ITP <=> IDP. ATP + IDP <=> ADP + ITP (R00722, EC 2.7.4.6). Catalysed by nucleoside-diphosphate kinase: Nther_1605.
D-Ribose <=> D-Ribose 5-phosphate. ATP + D-Ribose <=> ADP + D-Ribose 5-phosphate (R01051, EC 2.7.1.15). Catalysed by ribokinase: Nther_2689.
ADP-ribose <=> D-Ribose 5-phosphate. ADP-ribose + H2O <=> AMP + D-Ribose 5-phosphate (R01054, EC 3.6.1.13, 3.6.1.-). Catalysed by ADP-ribose diphosphatase: Nther_1673.
Butanoylphosphate <=> Butanoyl-CoA. Butanoyl-CoA + Orthophosphate <=> CoA + Butanoylphosphate (R01174, EC 2.3.1.19). Catalysed by phosphate butyryltransferase: Nther_1682, Nther_2347.
2-Oxosuccinamate <=> Oxaloacetate. 2-Oxosuccinamate + H2O <=> Oxaloacetate + Ammonia (R00348, EC 3.5.1.3). Catalysed by omega-amidase: Nther_1748.
Cob(I)alamin <=> Cobamide coenzyme. ATP + Cob(I)alamin <=> Triphosphate + Cobamide coenzyme (R01492, EC 2.5.1.17). Catalysed by cob(I)alamin adenosyltransferase: Nther_1765.
Deoxycytidine <=> dCMP. dCMP + H2O <=> Deoxycytidine + Orthophosphate (R01664, EC 3.1.3.5). Catalysed by 5'/3'-nucleotidase: Nther_1598.
Butanoylphosphate <=> Butanoic acid. ATP + Butanoic acid <=> ADP + Butanoylphosphate (R01688, EC 2.7.2.7). Catalysed by butyrate kinase: Nther_1680, Nther_2348, Nther_2700.
Butanoic acid <=> Butanoyl-CoA. Butanoyl-CoA + Acetate <=> Butanoic acid + Acetyl-CoA (R01179, EC 2.8.3.8). Catalysed by acetate CoA/acetoacetate CoA-transferase alpha subunit: Nther_1910, Nther_2248; acetate CoA/acetoacetate CoA-transferase beta subunit: Nther_1909, Nther_2247.
(R)-S-Lactoylglutathione <=> (R)-Lactate. (R)-S-Lactoylglutathione + H2O <=> Glutathione + (R)-Lactate (R01736, EC 3.1.2.6). Catalysed by hydroxyacylglutathione hydrolase: Nther_1290.
(S)-Lactaldehyde <=> Methylglyoxal. (S)-Lactaldehyde + NAD+ <=> Methylglyoxal + NADH + H+ (R10715, EC 1.1.1.6). Catalysed by glycerol dehydrogenase: Nther_2706.
Nicotinamide-beta-riboside <=> Nicotinamide. Nicotinamide-beta-riboside + Orthophosphate <=> Nicotinamide + alpha-D-Ribose 1-phosphate (R02294, EC 2.4.2.1). Catalysed by purine-nucleoside phosphorylase: Nther_1666.
Nicotinamide-beta-riboside <=> Nicotinamide D-ribonucleotide. Nicotinamide D-ribonucleotide + H2O <=> Nicotinamide-beta-riboside + Orthophosphate (R02323, EC 3.1.3.5). Catalysed by 5'/3'-nucleotidase: Nther_1598.
Nicotinamide D-ribonucleotide <=> NAD+. ATP + Nicotinamide D-ribonucleotide <=> Diphosphate + NAD+ (R00137, EC 2.7.7.18). Catalysed by nicotinate-nucleotide adenylyltransferase: Nther_0533.
Deoxycytidine <=> Deoxyuridine. Deoxycytidine + H2O <=> Deoxyuridine + Ammonia (R02485, EC 3.5.4.5). Catalysed by cytidine deaminase: Nther_1203.
Deoxyuridine <=> dUMP. ATP + Deoxyuridine <=> ADP + dUMP (R02099, EC 2.7.1.21). Catalysed by thymidine kinase: Nther_1760.
Deoxyuridine <=> dUMP. dUMP + H2O <=> Deoxyuridine + Orthophosphate (R02102, EC 3.1.3.5). Catalysed by 5'/3'-nucleotidase: Nther_1598.
Deoxyuridine <=> Uracil. Deoxyuridine + Orthophosphate <=> Uracil + 2-Deoxy-D-ribose 1-phosphate (R02484, EC 2.4.2.2, 2.4.2.1). Catalysed by pyrimidine-nucleoside phosphorylase: Nther_1665; purine-nucleoside phosphorylase: Nther_1666.
beta-D-Fructose 6-phosphate <=> alpha-D-Glucose 6-phosphate. alpha-D-Glucose 6-phosphate <=> beta-D-Fructose 6-phosphate (R02740, EC 5.3.1.9). Catalysed by glucose-6-phosphate isomerase: Nther_2003.
2-Deoxy-D-ribose 1-phosphate <=> 2-Deoxy-D-ribose 5-phosphate (R02749, EC 5.4.2.7). Catalysed by phosphopentomutase: Nther_1667.
2-Deoxy-D-ribose 5-phosphate <=> D-Glyceraldehyde 3-phosphate. 2-Deoxy-D-ribose 5-phosphate <=> D-Glyceraldehyde 3-phosphate + Acetaldehyde (R01066, EC 4.1.2.4). Catalysed by deoxyribose-phosphate aldolase: Nther_1597.
2-Deoxy-D-ribose 5-phosphate <=> Deoxyribose. 2-Deoxy-D-ribose 5-phosphate + ADP <=> Deoxyribose + ATP (R02750, EC 2.7.1.15). Catalysed by ribokinase: Nther_2689.
3-Oxoacyl-[acyl-carrier protein] <=> (3R)-3-Hydroxyacyl-[acyl-carrier protein]. (3R)-3-Hydroxyacyl-[acyl-carrier protein] + NADP+ <=> 3-Oxoacyl-[acyl-carrier protein] + NADPH + H+ (R02767, EC 1.1.1.100). Catalysed by 3-oxoacyl-[acyl-carrier protein] reductase: Nther_1360, Nther_2598, Nther_2742.
(3R)-3-Hydroxyacyl-[acyl-carrier protein] <=> trans-2,3-Dehydroacyl-[acyl-carrier protein]. (3R)-3-Hydroxyacyl-[acyl-carrier protein] <=> trans-2,3-Dehydroacyl-[acyl-carrier protein] + H2O (R10208, EC 4.2.1.59). Catalysed by 3-hydroxyacyl-[acyl-carrier-protein] dehydratase: Nther_2332.
UDP-N-acetylmuramoyl-L-alanine <=> UDP-N-acetylmuramoyl-L-alanyl-D-glutamate. ATP + UDP-N-acetylmuramoyl-L-alanine + D-Glutamate <=> ADP + Orthophosphate + UDP-N-acetylmuramoyl-L-alanyl-D-glutamate (R02783, EC 6.3.2.9). Catalysed by UDP-N-acetylmuramoylalanine--D-glutamate ligase: Nther_1302.
UDP-N-acetylmuramoyl-L-alanyl-gamma-D-glutamyl-L-lysine <=> UDPMurNAc(oyl-L-Ala-D-gamma-Glu-L-Lys-D-Ala-D-Ala). ATP + UDP-N-acetylmuramoyl-L-alanyl-gamma-D-glutamyl-L-lysine + D-Alanyl-D-alanine <=> ADP + Orthophosphate + UDPMurNAc(oyl-L-Ala-D-gamma-Glu-L-Lys-D-Ala-D-Ala) (R04573, EC 6.3.2.10). Catalysed by UDP-N-acetylmuramoyl-tripeptide--D-alanyl-D-alanine ligase: Nther_1300.
UDPMurNAc(oyl-L-Ala-D-gamma-Glu-L-Lys-D-Ala-D-Ala) <=> MurAc(oyl-L-Ala-D-gamma-Glu-L-Lys-D-Ala-D-Ala)-diphospho-undecaprenol. UDPMurNAc(oyl-L-Ala-D-gamma-Glu-L-Lys-D-Ala-D-Ala) + di-trans,poly-cis-Undecaprenyl phosphate <=> UMP + MurAc(oyl-L-Ala-D-gamma-Glu-L-Lys-D-Ala-D-Ala)-diphospho-undecaprenol (R05629, EC 2.7.8.13). Catalysed by phospho-N-acetylmuramoyl-pentapeptide-transferase: Nther_1301.
MurAc(oyl-L-Ala-D-gamma-Glu-L-Lys-D-Ala-D-Ala)-diphospho-undecaprenol <=> Undecaprenyl-diphospho-N-acetylmuramoyl-(N-acetylglucosamine)-L-alanyl-gamma-D-glutamyl-L-lysyl-D-alanyl-D-alanine. MurAc(oyl-L-Ala-D-gamma-Glu-L-Lys-D-Ala-D-Ala)-diphospho-undecaprenol + UDP-N-acetyl-alpha-D-glucosamine <=> Undecaprenyl-diphospho-N-acetylmuramoyl-(N-acetylglucosamine)-L-alanyl-gamma-D-glutamyl-L-lysyl-D-alanyl-D-alanine + UDP (R05662, EC 2.4.1.227). Catalysed by UDP-N-acetylglucosamine--N-acetylmuramyl-(pentapeptide) pyrophosphoryl-undecaprenol N-acetylglucosamine transferase: Nther_1304.
XTP <=> Xanthosine 5'-phosphate. XTP + H2O <=> Xanthosine 5'-phosphate + Diphosphate (R02720, EC 3.6.1.66). Catalysed by XTP/dITP diphosphohydrolase: Nther_1950.
Pantetheine <=> Pantetheine 4'-phosphate. ATP + Pantetheine <=> ADP + Pantetheine 4'-phosphate (R02971, EC 2.7.1.33). Catalysed by type III pantothenate kinase: Nther_0086.
UDP-N-acetylmuramoyl-L-alanine <=> UDP-N-acetylmuramate. ATP + UDP-N-acetylmuramate + L-Alanine <=> ADP + Orthophosphate + UDP-N-acetylmuramoyl-L-alanine (R03193, EC 6.3.2.8). Catalysed by UDP-N-acetylmuramate--alanine ligase: Nther_0403.
2',3'-Cyclic AMP <=> 3'-AMP. 2',3'-Cyclic AMP + H2O <=> 3'-AMP (R03537, EC 3.1.4.16). Catalysed by 2',3'-cyclic-nucleotide 2'-phosphodiesterase: Nther_1476.
3'-AMP <=> Adenosine. 3'-AMP + H2O <=> Adenosine + Orthophosphate (R01562, EC 3.1.3.6). Catalysed by 5'/3'-nucleotidase: Nther_1598.
2',3'-Cyclic UMP <=> 3'-UMP. 2',3'-Cyclic UMP + H2O <=> 3'-UMP (R03538, EC 3.1.4.16). Catalysed by 2',3'-cyclic-nucleotide 2'-phosphodiesterase: Nther_1476.
3'-UMP <=> Uridine. 3'-UMP + H2O <=> Uridine + Orthophosphate (R01877, EC 3.1.3.6). Catalysed by 5'/3'-nucleotidase: Nther_1598.
Carbamate <=> Carbamoyl phosphate. ATP + Carbamate <=> ADP + Carbamoyl phosphate (R01395, EC 6.3.5.5). Catalysed by carbamoyl-phosphate synthase large subunit: Nther_2446, Nther_2522; carbamoyl-phosphate synthase small subunit: Nther_2445.
D-Allose 6-phosphate <=> D-Allulose 6-phosphate (R09030, EC 5.3.1.6). Catalysed by ribose 5-phosphate isomerase B: Nther_2859.
Hydrogen selenide <=> Selenophosphoric acid. ATP + Hydrogen selenide + H2O <=> AMP + Selenophosphoric acid + Orthophosphate (R03595, EC 2.7.9.3). Catalysed by selenide, water dikinase: Nther_1116.
Selenophosphoric acid <=> L-Selenocysteinyl-tRNA(Sec). L-Seryl-tRNA(Sec) + Selenophosphoric acid <=> L-Selenocysteinyl-tRNA(Sec) + Orthophosphate (R08219, EC 2.9.1.1). Catalysed by L-seryl-tRNA(Ser) seleniumtransferase: Nther_1162.
Phylloquinone <=> Phylloquinol. Phylloquinone + NADH + H+ <=> Phylloquinol + NAD+ (R03816, EC 1.6.5.2). Catalysed by NAD(P)H dehydrogenase (quinone): Nther_0880.
Glutaminyl-tRNA <=> L-Glutamyl-tRNA(Gln). Glutaminyl-tRNA + L-Glutamate + Orthophosphate + ADP <=> L-Glutamyl-tRNA(Gln) + L-Glutamine + ATP + H2O (R03905, EC 6.3.5.7). Catalysed by aspartyl-tRNA(Asn)/glutamyl-tRNA(Gln) amidotransferase subunit A: Nther_0464; aspartyl-tRNA(Asn)/glutamyl-tRNA(Gln) amidotransferase subunit B: Nther_0465; aspartyl-tRNA(Asn)/glutamyl-tRNA(Gln) amidotransferase subunit C: Nther_0463.
L-Glutamyl-tRNA(Gln) <=> L-Glutamate. ATP + L-Glutamate + tRNA(Gln) <=> AMP + Diphosphate + L-Glutamyl-tRNA(Gln) (R03651, EC 6.1.1.24). Catalysed by nondiscriminating glutamyl-tRNA synthetase: Nther_0168.
2',3'-Cyclic CMP <=> 3'-CMP. 2',3'-Cyclic CMP + H2O <=> 3'-CMP (R03929, EC 3.1.4.16). Catalysed by 2',3'-cyclic-nucleotide 2'-phosphodiesterase: Nther_1476.
3'-CMP <=> Cytidine. 3'-CMP + H2O <=> Cytidine + Orthophosphate (R02370, EC 3.1.3.6). Catalysed by 5'/3'-nucleotidase: Nther_1598.
2-Methylbut-2-enoyl-CoA <=> (S)-2-Methylbutanoyl-CoA. (S)-2-Methylbutanoyl-CoA + Acceptor <=> 2-Methylbut-2-enoyl-CoA + Reduced acceptor (R03172, EC 1.3.8.1). Catalysed by butyryl-CoA dehydrogenase: Nther_1881.
Phenylpropanoate <=> trans-Cinnamate. Phenylpropanoate + NAD+ <=> trans-Cinnamate + NADH + H+ (R02252, EC 1.3.1.31). Catalysed by 2-enoate reductase: Nther_1022, Nther_1849.
L-Selenocystathionine <=> Selenohomocysteine. L-Selenocystathionine + H2O <=> Selenohomocysteine + Ammonia + Pyruvate (R04941, EC 4.4.1.13). Catalysed by cysteine-S-conjugate beta-lyase: Nther_0289.
Selenohomocysteine <=> L-Selenomethionine. Selenohomocysteine + 5-Methyltetrahydropteroyltri-L-glutamate <=> L-Selenomethionine + Tetrahydropteroyltri-L-glutamate (R09365, EC 2.1.1.13). Catalysed by 5-methyltetrahydrofolate--homocysteine methyltransferase: Nther_0682.
L-Selenomethionine <=> Methaneselenol. L-Selenomethionine + H2O <=> Methaneselenol + Ammonia + 2-Oxobutanoate (R04770, EC 4.4.1.11). Catalysed by methionine-gamma-lyase: Nther_2455, Nther_2677.
L-Selenomethionine <=> Selenomethionyl-tRNA(Met). ATP + L-Selenomethionine + tRNA(Met) <=> AMP + Diphosphate + Selenomethionyl-tRNA(Met) (R04773, EC 6.1.1.10). Catalysed by methionyl-tRNA synthetase: Nther_0043.
2',3'-Cyclic GMP <=> Guanosine 3'-phosphate. 2',3'-Cyclic GMP + H2O <=> Guanosine 3'-phosphate (R05135, EC 3.1.4.16). Catalysed by 2',3'-cyclic-nucleotide 2'-phosphodiesterase: Nther_1476.
Guanosine 3'-phosphate <=> Guanosine. Guanosine 3'-phosphate + H2O <=> Guanosine + Orthophosphate (R02148, EC 3.1.3.6). Catalysed by 5'/3'-nucleotidase: Nther_1598.
Cobalt-precorrin 3 <=> Cobalt-precorrin 4. Cobalt-precorrin 3 + S-Adenosyl-L-methionine <=> Cobalt-precorrin 4 + S-Adenosyl-L-homocysteine (R05809, EC 2.1.1.131). Catalysed by precorrin-3B C17-methyltransferase / cobalt-factor III methyltransferase: Nther_0935.
L-Allothreonine <=> Glycine. L-Allothreonine <=> Glycine + Acetaldehyde (R06171, EC 4.1.2.48). Catalysed by threonine aldolase: Nther_0544.
(R)-Lipoate <=> Lipoyl-AMP. ATP + (R)-Lipoate <=> Diphosphate + Lipoyl-AMP (R07770, EC 6.3.1.20). Catalysed by lipoate---protein ligase: Nther_2184.
Propane-1,2-diol <=> Hydroxyacetone. Propane-1,2-diol + NAD+ <=> Hydroxyacetone + NADH + H+ (R10717, EC 1.1.1.6). Catalysed by glycerol dehydrogenase: Nther_2706.
(S)-2-Aminobutanoate <=> gamma-L-Glutamyl-L-2-aminobutyrate. ATP + L-Glutamate + (S)-2-Aminobutanoate <=> ADP + Orthophosphate + gamma-L-Glutamyl-L-2-aminobutyrate (R10993, EC 6.3.2.2). Catalysed by glutamate---cysteine ligase: Nther_1975.
(R)-Lipoate <=> Enzyme N6-(lipoyl)lysine. ATP + (R)-Lipoate + [Lipoyl-carrier protein]-L-lysine <=> Protein N6-(lipoyl)lysine + AMP + Diphosphate (R11143, EC 6.3.1.20). Catalysed by lipoate---protein ligase: Nther_2184.
Acyl-[acyl-carrier protein] <=> Acyl phosphate. Acyl-[acyl-carrier protein] + Orthophosphate <=> Acyl phosphate + Acyl-carrier protein (R12240, EC 2.3.1.274). Catalysed by phosphate acyltransferase: Nther_1356.
(R)-Lipoate <=> Lipoylprotein. ATP + (R)-Lipoate + Glycine cleavage system H <=> Lipoylprotein + AMP + Diphosphate (R12433, EC 6.3.1.20). Catalysed by lipoate---protein ligase: Nther_2184.
Dihydrolipoate <=> Dihydrolipoyl-AMP. ATP + Dihydrolipoate <=> Dihydrolipoyl-AMP + Diphosphate (R12434). Catalysed by lipoate---protein ligase: Nther_2184.
Acyl-[acyl-carrier protein] + Malonyl-[acyl-carrier protein] <=> 3-Oxoacyl-[acyl-carrier protein] + CO2 + Acyl-carrier protein (R02768, EC 2.3.1.179). Catalysed by 3-oxoacyl-[acyl-carrier-protein] synthase II: Nther_1362.

Other genes on the map
Nther_2851: ATP synthase F0, A subunit [K02108]
Nther_2848: ATP synthase F0, B subunit [K02109]
Nther_2849: ATP synthase F0, C subunit [K02110]
Nther_2850: ATP synthase F0, C subunit [K02110]
Nther_2846: ATP synthase F1, alpha subunit [K02111; EC 7.1.2.2, 7.2.2.1]
Nther_2844: ATP synthase F1, beta subunit [K02112; EC 7.1.2.2, 7.2.2.1]
Nther_2847: ATP synthase F1, delta subunit [K02113]
Nther_2843: ATP synthase F1, epsilon subunit [K02114]
Nther_2845: ATP synthase F1, gamma subunit [K02115]
Nther_2772: glucosamine-6-phosphate isomerase [K02564; EC 3.5.99.6]
Nther_1812: penicillin-binding protein, 1A family [K05366; EC 2.4.99.28, 3.4.16.4]
Nther_2069: penicillin-binding protein, 1A family [K05366; EC 2.4.99.28, 3.4.16.4]
Nther_0518: penicillin-binding protein 2 [K05515; EC 3.4.16.4]
Nther_0052: Serine-type D-Ala-D-Ala carboxypeptidase [K07258; EC 3.4.16.4]
Nther_1212: Serine-type D-Ala-D-Ala carboxypeptidase [K07258; EC 3.4.16.4]
Nther_1648: Serine-type D-Ala-D-Ala carboxypeptidase [K07258; EC 3.4.16.4]
Nther_1664: Serine-type D-Ala-D-Ala carboxypeptidase [K07258; EC 3.4.16.4]
Nther_1298: Peptidoglycan glycosyltransferase [K08384]
Nther_2647: peptidase C45 acyl-coenzyme A:6-aminopenicillanic acid acyl-transferase [K19200]
Nther_0739: penicillin-binding protein, 1A family [K21464; EC 2.4.99.28, 3.4.16.4]
Nther_2885: penicillin-binding protein, 1A family [K21464; EC 2.4.99.28, 3.4.16.4]

This pathway is Metabolic pathways - Natranaerobius thermophilus.
KEGG pathway nth01100

Modules complete in this genome
Cysteine biosynthesis, serine => cysteine (M00021)
C10-C20 isoprenoid biosynthesis, bacteria (M00364)
Adenine ribonucleotide biosynthesis, IMP => ADP,ATP (M00049)
Guanine ribonucleotide biosynthesis, IMP => GDP,GTP (M00050)
Pyrimidine ribonucleotide biosynthesis, UMP => UDP/UTP,CDP/CTP (M00052)
C1-unit interconversion, prokaryotes (M00140)
Histidine degradation, histidine => N-formiminoglutamate => glutamate (M00045)
Glycolysis, core module involving three-carbon compounds (M00002)
Gluconeogenesis, oxaloacetate => fructose-6P (M00003)
PRPP biosynthesis, ribose-5P => PRPP (M00005)
Glycolysis (Embden-Meyerhof pathway), glucose => pyruvate (M00001)
NAD biosynthesis, aspartate => quinolinate => NAD (M00115)
Pentose phosphate pathway, non-oxidative phase, fructose-6P => ribose-5P (M00007)
Threonine biosynthesis, aspartate => homoserine => threonine (M00018)
Coenzyme A biosynthesis, pantothenate => CoA (M00120)
C5 isoprenoid biosynthesis, non-mevalonate pathway (M00096)
Glycine cleavage system (M00621)
F-type ATPase, prokaryotes and chloroplasts (M00157)
Phosphate acetyltransferase-acetate kinase pathway, acetyl-CoA => acetate (M00579)
Fatty acid biosynthesis, elongation (M00083)
Pyruvate oxidation, pyruvate => acetyl-CoA (M00307)
Phosphatidylethanolamine (PE) biosynthesis, PA => PS => PE (M00093)
Heme biosynthesis, archaea, siroheme => heme (M00847)
Glycogen biosynthesis, glucose-1P => glycogen/starch (M00854)
UDP-GlcNAc biosynthesis, prokaryotes, Fru-6P => UDP-GlcNAc (M00909)
Thiamine salvage pathway, HMP/HET => TMP (M00899)
UDP-MurNAc biosynthesis, Fru-6P => UDP-MurNAc (M00995)
UDP-ManNAcA biosynthesis, UDP-GlcNAc => UDP-ManNAcA (M01014)
Sulfur reduction, sulfur => sulfide (M00986)

Related pathways
Glycolysis / Gluconeogenesis; Citrate cycle (TCA cycle); Pentose phosphate pathway; Pentose and glucuronate interconversions; Fructose and mannose metabolism; Galactose metabolism; Fatty acid biosynthesis; Fatty acid degradation; Mycolic acid biosynthesis; Ubiquinone and other terpenoid-quinone biosynthesis; Oxidative phosphorylation; Arginine biosynthesis; Purine metabolism; Pyrimidine metabolism; Alanine, aspartate and glutamate metabolism; Glycine, serine and threonine metabolism; Monobactam biosynthesis; Cysteine and methionine metabolism; Valine, leucine and isoleucine degradation; Valine, leucine and isoleucine biosynthesis; Lysine biosynthesis; Lysine degradation; Arginine and proline metabolism; Histidine metabolism; Tyrosine metabolism; Phenylalanine metabolism; Benzoate degradation; Tryptophan metabolism; Phenylalanine, tyrosine and tryptophan biosynthesis; Novobiocin biosynthesis; Taurine and hypotaurine metabolism; Selenocompound metabolism; Cyanoamino acid metabolism; D-Amino acid metabolism; Glutathione metabolism; Starch and sucrose metabolism; Amino sugar and nucleotide sugar metabolism; Biosynthesis of various nucleotide sugars; O-Antigen repeat unit biosynthesis; Exopolysaccharide biosynthesis; Peptidoglycan biosynthesis; Teichoic acid biosynthesis; Glycerolipid metabolism; Glycerophospholipid metabolism; Pyruvate metabolism; Aminobenzoate degradation; Glyoxylate and dicarboxylate metabolism; Propanoate metabolism; Styrene degradation; Butanoate metabolism; C5-Branched dibasic acid metabolism; One carbon pool by folate; Methane metabolism; Carbon fixation by Calvin cycle; Other carbon fixation pathways; Thiamine metabolism; Riboflavin metabolism; Vitamin B6 metabolism; Nicotinate and nicotinamide metabolism; Pantothenate and CoA biosynthesis; Biotin metabolism; Lipoic acid metabolism; Folate biosynthesis; Porphyrin metabolism; Terpenoid backbone biosynthesis; Carotenoid biosynthesis; Nitrogen metabolism; Sulfur metabolism
